One subsystem of 376_genome (pavan-kumar-s/community_modelling), a genome-scale metabolic model of an organism or community that the file does not name: 36 reactions and 17 genes.

1. 2-phospho-D-glycerate hydro-lyase (phosphoenolpyruvate-forming), EC 4.2.1.11
   2-Phospho-D-glycerate <-> H2O + Phosphoenolpyruvate  (cytosol)
   Genes: NODE_2_508370_509623

2. ATP:pyruvate 2-O-phosphotransferase, EC 2.7.1.40
   H+ + ADP + Phosphoenolpyruvate -> Pyruvate + ATP  (cytosol)
   Genes: NODE_1_32400_30985

3. GTP:pyruvate 2-O-phosphotransferase, EC 2.7.1.40
   H+ + Phosphoenolpyruvate + GDP -> Pyruvate + GTP  (cytosol)
   Genes: NODE_1_32400_30985

4. CTP:pyruvate 2-O-phosphotransferase, EC 2.7.1.40
   H+ + Phosphoenolpyruvate + CDP -> Pyruvate + CTP  (cytosol)
   Genes: NODE_1_32400_30985

5. CTP:D-fructose-6-phosphate 1-phosphotransferase, EC 2.7.1.11
   CTP + D-fructose-6-phosphate -> H+ + CDP + D-fructose-1,6-bisphosphate  (cytosol)
   Genes: NODE_1_837377_838399 or NODE_1_1558903_1557932 or NODE_10_27502_28485 or NODE_7_176435_177403

6. D-fructose-1,6-bisphosphate D-glyceraldehyde-3-phosphate-lyase (glycerone-phosphate-forming), EC 4.1.2.13, 4.1.2.7
   D-fructose-1,6-bisphosphate <-> Glycerone-phosphate + Glyceraldehyde3-phosphate  (cytosol)
   Genes: NODE_1_1561828_1560779 or NODE_10_24562_25611 or NODE_5_316908_317957

7. D-glyceraldehyde-3-phosphate aldose-ketose-isomerase, EC 5.3.1.1
   Glyceraldehyde3-phosphate <-> Glycerone-phosphate  (cytosol)
   Genes: NODE_10_148246_147497

8. Sedoheptulose 1,7-bisphosphate D-glyceraldehyde-3-phosphate-lyase, EC 4.1.2.13, 4.1.2.7
   Sedoheptulose 1,7-bisphosphate <-> Glycerone-phosphate + D-Erythrose4-phosphate  (cytosol)
   Genes: NODE_1_1561828_1560779 or NODE_10_24562_25611 or NODE_5_316908_317957

9. D-Fructose 1-phosphate D-glyceraldehyde-3-phosphate-lyase, EC 4.1.2.13, 4.1.2.7
   D-fructose-1-phosphate <-> Glycerone-phosphate + D-Glyceraldehyde  (cytosol)
   Genes: NODE_1_1561828_1560779 or NODE_10_24562_25611 or NODE_5_316908_317957

10. beta-D-fructose-1,6-bisphosphate D-glyceraldehyde-3-phosphate-lyase (glycerone-phosphate-forming), EC 4.1.2.13, 4.1.2.7
   1,6-di-O-phosphonato-beta-D-fructofuranose <-> Glycerone-phosphate + Glyceraldehyde3-phosphate  (cytosol)
   Genes: NODE_1_1561828_1560779 or NODE_10_24562_25611 or NODE_5_316908_317957

11. D-Glyceraldehyde-3-phosphate:NAD+ oxidoreductase(phosphorylating), EC 1.2.1.12
   Phosphate + NAD + Glyceraldehyde3-phosphate <-> H+ + NADH + 1,3-Bisphospho-D-glycerate  (cytosol)
   Genes: NODE_2_861156_862145

12. ATP:3-phospho-D-glycerate 1-phosphotransferase, EC 2.7.2.3
   ATP + 3-Phosphoglycerate <-> ADP + 1,3-Bisphospho-D-glycerate  (cytosol)
   Genes: NODE_5_269182_267926

13. CTP:Sedoheptulose 7-phosphate 1-phosphotransferase, EC 2.7.1.11
   CTP + Sedoheptulose7-phosphate -> H+ + CDP + Sedoheptulose 1,7-bisphosphate  (cytosol)
   Genes: NODE_1_837377_838399 or NODE_1_1558903_1557932 or NODE_10_27502_28485 or NODE_7_176435_177403

14. CTP:D-Tagatose 6-phosphate 1-phosphotransferase, EC 2.7.1.11
   CTP + D-Tagatose 6-phosphate -> H+ + CDP + D-Tagatose 1,6-biphosphate  (cytosol)
   Genes: NODE_1_837377_838399 or NODE_1_1558903_1557932 or NODE_10_27502_28485 or NODE_7_176435_177403

15. CTP:D-fructose-6-phosphate 1-phosphotransferase, EC 2.7.1.11
   CTP + 6-O-phosphonato-beta-D-fructofuranose -> H+ + CDP + 1,6-di-O-phosphonato-beta-D-fructofuranose  (cytosol)
   Genes: NODE_1_837377_838399 or NODE_1_1558903_1557932 or NODE_10_27502_28485 or NODE_7_176435_177403

16. UTP:pyruvate 2-O-phosphotransferase, EC 2.7.1.40
   H+ + UDP + Phosphoenolpyruvate -> Pyruvate + UTP  (cytosol)
   Genes: NODE_1_32400_30985

17. UTP:D-fructose-6-phosphate 1-phosphotransferase, EC 2.7.1.11
   UTP + D-fructose-6-phosphate -> H+ + UDP + D-fructose-1,6-bisphosphate  (cytosol)
   Genes: NODE_1_837377_838399 or NODE_1_1558903_1557932 or NODE_10_27502_28485 or NODE_7_176435_177403

18. UTP:Sedoheptulose 7-phosphate 1-phosphotransferase, EC 2.7.1.11
   UTP + Sedoheptulose7-phosphate -> H+ + UDP + Sedoheptulose 1,7-bisphosphate  (cytosol)
   Genes: NODE_1_837377_838399 or NODE_1_1558903_1557932 or NODE_10_27502_28485 or NODE_7_176435_177403

19. UTP:D-Tagatose 6-phosphate 1-phosphotransferase, EC 2.7.1.11
   UTP + D-Tagatose 6-phosphate -> H+ + UDP + D-Tagatose 1,6-biphosphate  (cytosol)
   Genes: NODE_1_837377_838399 or NODE_1_1558903_1557932 or NODE_10_27502_28485 or NODE_7_176435_177403

20. UTP:D-fructose-6-phosphate 1-phosphotransferase, EC 2.7.1.11
   UTP + 6-O-phosphonato-beta-D-fructofuranose -> H+ + UDP + 1,6-di-O-phosphonato-beta-D-fructofuranose  (cytosol)
   Genes: NODE_1_837377_838399 or NODE_1_1558903_1557932 or NODE_10_27502_28485 or NODE_7_176435_177403

21. ITP:pyruvate 2-O-phosphotransferase, EC 2.7.1.40
   H+ + Phosphoenolpyruvate + IDP -> Pyruvate + ITP  (cytosol)
   Genes: NODE_1_32400_30985

22. ITP:D-fructose-6-phosphate 1-phosphotransferase, EC 2.7.1.11
   ITP + D-fructose-6-phosphate -> H+ + IDP + D-fructose-1,6-bisphosphate  (cytosol)
   Genes: NODE_1_837377_838399 or NODE_1_1558903_1557932 or NODE_10_27502_28485 or NODE_7_176435_177403

23. ITP:Sedoheptulose 7-phosphate 1-phosphotransferase, EC 2.7.1.11
   ITP + Sedoheptulose7-phosphate -> H+ + IDP + Sedoheptulose 1,7-bisphosphate  (cytosol)
   Genes: NODE_1_837377_838399 or NODE_1_1558903_1557932 or NODE_10_27502_28485 or NODE_7_176435_177403

24. ITP:D-Tagatose 6-phosphate 1-phosphotransferase, EC 2.7.1.11
   ITP + D-Tagatose 6-phosphate -> H+ + IDP + D-Tagatose 1,6-biphosphate  (cytosol)
   Genes: NODE_1_837377_838399 or NODE_1_1558903_1557932 or NODE_10_27502_28485 or NODE_7_176435_177403

25. ITP:D-fructose-6-phosphate 1-phosphotransferase, EC 2.7.1.11
   ITP + 6-O-phosphonato-beta-D-fructofuranose -> H+ + IDP + 1,6-di-O-phosphonato-beta-D-fructofuranose  (cytosol)
   Genes: NODE_1_837377_838399 or NODE_1_1558903_1557932 or NODE_10_27502_28485 or NODE_7_176435_177403

26. dATP:pyruvate 2-O-phosphotransferase, EC 2.7.1.40
   H+ + Phosphoenolpyruvate + dADP -> Pyruvate + dATP  (cytosol)
   Genes: NODE_1_32400_30985

27. dGTP:pyruvate 2-O-phosphotransferase, EC 2.7.1.40
   H+ + Phosphoenolpyruvate + dGDP -> Pyruvate + dGTP  (cytosol)
   Genes: NODE_1_32400_30985

28. NTP:pyruvate O2-phosphotransferase, EC 2.7.1.40
   H+ + Phosphoenolpyruvate + NDP -> Pyruvate + NTP  (cytosol)
   Genes: NODE_1_32400_30985

29. ATP:D-fructose-6-phosphate 1-phosphotransferase, EC 2.7.1.11
   ATP + D-fructose-6-phosphate -> H+ + ADP + D-fructose-1,6-bisphosphate  (cytosol)
   Genes: NODE_1_837377_838399 or NODE_1_1558903_1557932 or NODE_10_27502_28485 or NODE_7_176435_177403

30. diphosphate:D-fructose-6-phosphate 1-phosphotransferase, EC 2.7.1.90
   PPi + D-fructose-6-phosphate -> H+ + Phosphate + D-fructose-1,6-bisphosphate  (cytosol)
   Genes: NODE_1_837377_838399 or NODE_2_72546_70909

31. 2-Phospho-D-glycerate 2,3-phosphomutase, EC 5.4.2.12
   2-Phospho-D-glycerate <-> 3-Phosphoglycerate  (cytosol)
   Genes: NODE_1_924243_925754 or NODE_1_1560762_1560019 or NODE_10_25627_26361 or NODE_5_316134_316877

32. ATP:Sedoheptulose 7-phosphate 1-phosphotransferase, EC 2.7.1.11
   ATP + Sedoheptulose7-phosphate -> H+ + ADP + Sedoheptulose 1,7-bisphosphate  (cytosol)
   Genes: NODE_1_837377_838399 or NODE_1_1558903_1557932 or NODE_10_27502_28485 or NODE_7_176435_177403

33. ATP:D-tagatose-6-phosphate 1-phosphotransferase, EC 2.7.1.11
   ATP + D-Tagatose 6-phosphate -> H+ + ADP + D-Tagatose 1,6-biphosphate  (cytosol)
   Genes: NODE_1_837377_838399 or NODE_1_1558903_1557932 or NODE_10_27502_28485 or NODE_7_176435_177403

34. 3-Phospho-D-erythronate hydro-lyase, EC 4.2.1.11
   3-Phospho-D-erythronate <-> H2O + Phosphoenol-4-deoxy-3-tetrulosonate  (cytosol)
   Genes: NODE_2_508370_509623

35. diphosphate:beta-D-fructose-6-phosphate 1-phosphotransferase, EC 2.7.1.90
   PPi + 6-O-phosphonato-beta-D-fructofuranose -> H+ + Phosphate + 1,6-di-O-phosphonato-beta-D-fructofuranose  (cytosol)
   Genes: NODE_1_837377_838399 or NODE_2_72546_70909

36. ATP:D-fructose-6-phosphate 1-phosphotransferase, EC 2.7.1.11
   ATP + 6-O-phosphonato-beta-D-fructofuranose -> H+ + ADP + 1,6-di-O-phosphonato-beta-D-fructofuranose  (cytosol)
   Genes: NODE_1_837377_838399 or NODE_1_1558903_1557932 or NODE_10_27502_28485 or NODE_7_176435_177403

Subsystem: glycolysis IV (plant cytosol)